curated_model_2017_09_19_15:20:31 (gulermalaria/iPfal17_curation): Glycerophospholipid metabolism
Organism: an organism or community that the file does not name
137 reactions and 20 genes.
The model file names no subsystems; reactions are grouped by the subsystem or pathway that their identifiers have in BiGG, VMH, KEGG or MetaCyc, so a group may be only a fragment of its pathway.

1. 1-phosphatidylinositol-4-phosphate 5-kinase
   ATP + 0.01 phosphatidyl 1D myo 4 inositol -> ADP + H + 0.01 1 Phosphatidyl D myo inositol 4 5 bisphosphate  (cytoplasm)

2. diacylglycerol kinase
   1 2 Diacyl sn glycerol didodecanoyl n C120 + ATP -> ADP + H + 1 2 didodecanoyl sn glycerol 3 phosphate  (cytoplasm)
   Genes: PF14_0681 or PFI1485c

3. phosphatidate cytidylyltransferase, EC 2.7.7.41
   CTP + H + 1 2 didodecanoyl sn glycerol 3 phosphate -> CDP 1 2 didodecanoylglycerol + Diphosphate  (cytoplasm)
   Genes: PF14_0097

4. CDP-diacylglycerol-serine O-phosphatidyltransferase, EC 2.7.8.8
   CDP 1 2 didodecanoylglycerol + L_Serine -> CMP + H + phosphatidylserine didodecanoyl n C120  (cytoplasm)
   Genes: MAL13P1_335

5. Phosphatidylserine decarboxylase, EC 4.1.1.65
   H + phosphatidylserine didodecanoyl n C120 -> CO2 + phosphatidylethanolamine didodecanoyl n C120  (cytoplasm)
   Genes: PFI1370c

6. phospholipase A2
   H2O + phosphatidylethanolamine didodecanoyl n C120 -> 1 Acyl sn glycero 3 phosphoethanolamine n C120 + Dodecanoate n C120 + H  (cytoplasm)
   Genes: PFB0410c

7. lysophospholipase
   1 Acyl sn glycero 3 phosphoethanolamine n C120 + H2O -> Dodecanoate n C120 + sn Glycero 3 phosphoethanolamine + H  (cytoplasm)
   Genes: PF07_0005 or PF07_0040 or PF10_0379 or PF14_0017 or PF14_0737 or PF14_0738

8. Glycerophosphodiester phosphodiesterase (Glycerophosphoethanolamine), EC 3.1.4.2, 3.1.4.46
   sn Glycero 3 phosphoethanolamine + H2O -> Ethanolamine + Glycerol 3 phosphate + H  (cytoplasm)
   Genes: PF14_0060

9. ethanolamine kinase, EC 2.7.1.82
   ATP + Ethanolamine -> ADP + Ethanolamine_phosphate + H  (cytoplasm)
   Genes: PF11_0257

10. ethanolamine-phosphate cytidylyltransferase, EC 2.7.7.14
   CTP + Ethanolamine_phosphate + H -> CDPethanolamine + Diphosphate  (cytoplasm)
   Genes: PF13_0253

11. CDP-diacylglycerol-glycerol-3-phosphate 3-phosphatidyltransferase, EC 2.7.8.5
   CDP 1 2 didodecanoylglycerol + Glycerol 3 phosphate -> CMP + H + Phosphatidylglycerophosphate didodecanoyl n C120  (cytoplasm)
   Genes: MAL8P1_58

12. phosphatidylglycerophosphatase, EC 3.1.3.27
   H2O + Phosphatidylglycerophosphate didodecanoyl n C120 -> Phosphatidylglycerol didodecanoyl n C120 + Phosphate  (cytoplasm)

13. phospholipase A2
   H2O + Phosphatidylglycerol didodecanoyl n C120 -> 1 Acyl sn glycero 3 phosphoglycerol n C120 + Dodecanoate n C120 + H  (cytoplasm)
   Genes: PFB0410c

14. lysophospholipase
   1 Acyl sn glycero 3 phosphoglycerol n C120 + H2O -> Dodecanoate n C120 + Glycerophosphoglycerol + H  (cytoplasm)
   Genes: PF07_0005 or PF07_0040 or PF10_0379 or PF14_0017 or PF14_0737 or PF14_0738

15. Glycerophosphodiester phosphodiesterase (Glycerophosphoglycerol), EC 3.1.4.46
   Glycerophosphoglycerol + H2O -> Glycerol 3 phosphate + Glycerol + H  (cytoplasm)
   Genes: PF14_0060

16. CDP-diacylglycerol-glycerol-3-phosphate 3-phosphatidyltransferase
   CDP 1 2 ditetradecanoylglycerol + Glycerol 3 phosphate -> CMP + H + Phosphatidylglycerophosphate ditetradecanoyl n C140  (cytoplasm)
   Genes: MAL8P1_58

17. phosphatidylglycerophosphatase
   H2O + Phosphatidylglycerophosphate ditetradecanoyl n C140 -> Phosphatidylglycerol ditetradecanoyl n C140 + Phosphate  (cytoplasm)

18. phospholipase A2
   H2O + Phosphatidylglycerol ditetradecanoyl n C140 -> 1 Acyl sn glycero 3 phosphoglycerol n C140 + H + tetradecanoate n C140  (cytoplasm)
   Genes: PFB0410c

19. lysophospholipase
   1 Acyl sn glycero 3 phosphoglycerol n C140 + H2O -> Glycerophosphoglycerol + H + tetradecanoate n C140  (cytoplasm)
   Genes: PF07_0005 or PF07_0040 or PF10_0379 or PF14_0017 or PF14_0737 or PF14_0738

20. lysophospholipase
   2 Acyl sn glycero 3 phosphoethanolamine n C140 + Phosphatidylglycerol ditetradecanoyl n C140 -> acyl phosphatidylglycerol n C140 + sn Glycero 3 phosphoethanolamine  (cytoplasm)
   Genes: PF07_0005 or PF07_0040 or PF10_0379 or PF14_0017 or PF14_0737 or PF14_0738

21. lysophospholipase
   2 Acyl sn glycero 3 phosphoglycerol n C140 + Phosphatidylglycerol ditetradecanoyl n C140 -> acyl phosphatidylglycerol n C140 + Glycerophosphoglycerol  (cytoplasm)
   Genes: PF07_0005 or PF07_0040 or PF10_0379 or PF14_0017 or PF14_0737 or PF14_0738

22. CDP-diacylglycerol-glycerol-3-phosphate 3-phosphatidyltransferase
   CDP 1 2 ditetradec 7 enoylglycerol + Glycerol 3 phosphate -> CMP + H + Phosphatidylglycerophosphate ditetradec 7 enoyl n C141  (cytoplasm)
   Genes: MAL8P1_58

23. phosphatidylglycerophosphatase
   H2O + Phosphatidylglycerophosphate ditetradec 7 enoyl n C141 -> Phosphatidylglycerol ditetradec 7 enoyl n C141 + Phosphate  (cytoplasm)

24. phospholipase A2
   H2O + Phosphatidylglycerol ditetradec 7 enoyl n C141 -> 1 Acyl sn glycero 3 phosphoglycerol n C141 + H + tetradecenoate n C141  (cytoplasm)
   Genes: PFB0410c

25. lysophospholipase
   1 Acyl sn glycero 3 phosphoglycerol n C141 + H2O -> Glycerophosphoglycerol + H + tetradecenoate n C141  (cytoplasm)
   Genes: PF07_0005 or PF07_0040 or PF10_0379 or PF14_0017 or PF14_0737 or PF14_0738

26. lysophospholipase
   2 Acyl sn glycero 3 phosphoethanolamine n C141 + Phosphatidylglycerol ditetradec 7 enoyl n C141 -> acyl phosphatidylglycerol n C141 + sn Glycero 3 phosphoethanolamine  (cytoplasm)
   Genes: PF07_0005 or PF07_0040 or PF10_0379 or PF14_0017 or PF14_0737 or PF14_0738

27. lysophospholipase
   2 Acyl sn glycero 3 phosphoglycerol n C141 + Phosphatidylglycerol ditetradec 7 enoyl n C141 -> acyl phosphatidylglycerol n C141 + Glycerophosphoglycerol  (cytoplasm)
   Genes: PF07_0005 or PF07_0040 or PF10_0379 or PF14_0017 or PF14_0737 or PF14_0738

28. CDP-diacylglycerol-glycerol-3-phosphate 3-phosphatidyltransferase, EC 2.7.8.5
   CDP 1 2 dihexadecanoylglycerol + Glycerol 3 phosphate -> CMP + H + Phosphatidylglycerophosphate dihexadecanoyl n C160  (cytoplasm)
   Genes: MAL8P1_58

29. phosphatidylglycerophosphatase, EC 3.1.3.27
   H2O + Phosphatidylglycerophosphate dihexadecanoyl n C160 -> Phosphatidylglycerol dihexadecanoyl n C160 + Phosphate  (cytoplasm)

30. phospholipase A2
   H2O + Phosphatidylglycerol dihexadecanoyl n C160 -> 1 Acyl sn glycero 3 phosphoglycerol n C160 + H + Hexadecanoate n C160  (cytoplasm)
   Genes: PFB0410c

31. lysophospholipase
   1 Acyl sn glycero 3 phosphoglycerol n C160 + H2O -> Glycerophosphoglycerol + H + Hexadecanoate n C160  (cytoplasm)
   Genes: PF07_0005 or PF07_0040 or PF10_0379 or PF14_0017 or PF14_0737 or PF14_0738

32. lysophospholipase
   2 Acyl sn glycero 3 phosphoethanolamine n C160 + Phosphatidylglycerol dihexadecanoyl n C160 -> acyl phosphatidylglycerol n C160 + sn Glycero 3 phosphoethanolamine  (cytoplasm)
   Genes: PF07_0005 or PF07_0040 or PF10_0379 or PF14_0017 or PF14_0737 or PF14_0738

33. lysophospholipase
   2 Acyl sn glycero 3 phosphoglycerol n C160 + Phosphatidylglycerol dihexadecanoyl n C160 -> acyl phosphatidylglycerol n C160 + Glycerophosphoglycerol  (cytoplasm)
   Genes: PF07_0005 or PF07_0040 or PF10_0379 or PF14_0017 or PF14_0737 or PF14_0738

34. CDP-diacylglycerol-glycerol-3-phosphate 3-phosphatidyltransferase, EC 2.7.8.5
   CDP 1 2 dihexadec 9 enoylglycerol + Glycerol 3 phosphate -> CMP + H + Phosphatidylglycerophosphate dihexadec 9 enoyl n C161  (cytoplasm)
   Genes: MAL8P1_58

35. phosphatidylglycerophosphatase, EC 3.1.3.27
   H2O + Phosphatidylglycerophosphate dihexadec 9 enoyl n C161 -> Phosphatidylglycerol dihexadec 9 enoyl n C161 + Phosphate  (cytoplasm)

36. phospholipase A2
   H2O + Phosphatidylglycerol dihexadec 9 enoyl n C161 -> 1 Acyl sn glycero 3 phosphoglycerol n C161 + H + Hexadecenoate n C161  (cytoplasm)
   Genes: PFB0410c

37. lysophospholipase
   1 Acyl sn glycero 3 phosphoglycerol n C161 + H2O -> Glycerophosphoglycerol + H + Hexadecenoate n C161  (cytoplasm)
   Genes: PF07_0005 or PF07_0040 or PF10_0379 or PF14_0017 or PF14_0737 or PF14_0738

38. lysophospholipase
   2 Acyl sn glycero 3 phosphoethanolamine n C161 + Phosphatidylglycerol dihexadec 9 enoyl n C161 -> acyl phosphatidylglycerol n C161 + sn Glycero 3 phosphoethanolamine  (cytoplasm)
   Genes: PF07_0005 or PF07_0040 or PF10_0379 or PF14_0017 or PF14_0737 or PF14_0738

39. lysophospholipase
   2 Acyl sn glycero 3 phosphoglycerol n C161 + Phosphatidylglycerol dihexadec 9 enoyl n C161 -> acyl phosphatidylglycerol n C161 + Glycerophosphoglycerol  (cytoplasm)
   Genes: PF07_0005 or PF07_0040 or PF10_0379 or PF14_0017 or PF14_0737 or PF14_0738

40. CDP-diacylglycerol-glycerol-3-phosphate 3-phosphatidyltransferase, EC 2.7.8.5
   CDP 1 2 dioctadecanoylglycerol + Glycerol 3 phosphate -> CMP + H + Phosphatidylglycerophosphate dioctadecanoyl n C180  (cytoplasm)
   Genes: MAL8P1_58

41. phosphatidylglycerophosphatase, EC 3.1.3.27
   H2O + Phosphatidylglycerophosphate dioctadecanoyl n C180 -> Phosphatidylglycerol dioctadecanoyl n C180 + Phosphate  (cytoplasm)

42. phospholipase A2
   H2O + Phosphatidylglycerol dioctadecanoyl n C180 -> 1 Acyl sn glycero 3 phosphoglycerol n C180 + H + octadecanoate n C180  (cytoplasm)
   Genes: PFB0410c

43. lysophospholipase
   1 Acyl sn glycero 3 phosphoglycerol n C180 + H2O -> Glycerophosphoglycerol + H + octadecanoate n C180  (cytoplasm)
   Genes: PF07_0005 or PF07_0040 or PF10_0379 or PF14_0017 or PF14_0737 or PF14_0738

44. lysophospholipase
   2 Acyl sn glycero 3 phosphoethanolamine n C180 + Phosphatidylglycerol dioctadecanoyl n C180 -> acyl phosphatidylglycerol n C180 + sn Glycero 3 phosphoethanolamine  (cytoplasm)
   Genes: PF07_0005 or PF07_0040 or PF10_0379 or PF14_0017 or PF14_0737 or PF14_0738

45. lysophospholipase
   2 Acyl sn glycero 3 phosphoglycerol n C180 + Phosphatidylglycerol dioctadecanoyl n C180 -> acyl phosphatidylglycerol n C180 + Glycerophosphoglycerol  (cytoplasm)
   Genes: PF07_0005 or PF07_0040 or PF10_0379 or PF14_0017 or PF14_0737 or PF14_0738

46. CDP-diacylglycerol-glycerol-3-phosphate 3-phosphatidyltransferase, EC 2.7.8.5
   CDP 1 2 dioctadec 11 enoylglycerol + Glycerol 3 phosphate -> CMP + H + Phosphatidylglycerophosphate dioctadec 11 enoyl n C181  (cytoplasm)
   Genes: MAL8P1_58

47. phosphatidylglycerophosphatase, EC 3.1.3.27
   H2O + Phosphatidylglycerophosphate dioctadec 11 enoyl n C181 -> Phosphatidylglycerol dioctadec 11 enoyl n C181 + Phosphate  (cytoplasm)

48. phospholipase A2
   H2O + Phosphatidylglycerol dioctadec 11 enoyl n C181 -> 1 Acyl sn glycero 3 phosphoglycerol n C181 + H + octadecenoate n C181  (cytoplasm)
   Genes: PFB0410c

49. lysophospholipase
   1 Acyl sn glycero 3 phosphoglycerol n C181 + H2O -> Glycerophosphoglycerol + H + octadecenoate n C181  (cytoplasm)
   Genes: PF07_0005 or PF07_0040 or PF10_0379 or PF14_0017 or PF14_0737 or PF14_0738

50. lysophospholipase
   2 Acyl sn glycero 3 phosphoethanolamine n C181 + Phosphatidylglycerol dioctadec 11 enoyl n C181 -> acyl phosphatidylglycerol n C181 + sn Glycero 3 phosphoethanolamine  (cytoplasm)
   Genes: PF07_0005 or PF07_0040 or PF10_0379 or PF14_0017 or PF14_0737 or PF14_0738

51. Lysophospholipase L2 (acyltransferase, 2-acyl-glycerophosphoglycerol, n-C18:1)
   2 Acyl sn glycero 3 phosphoglycerol n C181 + Phosphatidylglycerol dioctadec 11 enoyl n C181 -> acyl phosphatidylglycerol n C181 + Glycerophosphoglycerol  (cytoplasm)
   Genes: PF07_0005 or PF07_0040 or PF10_0379 or PF14_0017 or PF14_0737 or PF14_0738

52. lysophospholipase
   2 Acyl sn glycero 3 phosphoethanolamine n C120 + Phosphatidylglycerol didodecanoyl n C120 -> acyl phosphatidylglycerol n C120 + sn Glycero 3 phosphoethanolamine  (cytoplasm)
   Genes: PF07_0005 or PF07_0040 or PF10_0379 or PF14_0017 or PF14_0737 or PF14_0738

53. lysophospholipase
   2 Acyl sn glycero 3 phosphoglycerol n C120 + Phosphatidylglycerol didodecanoyl n C120 -> acyl phosphatidylglycerol n C120 + Glycerophosphoglycerol  (cytoplasm)
   Genes: PF07_0005 or PF07_0040 or PF10_0379 or PF14_0017 or PF14_0737 or PF14_0738

54. phospholipase A2, EC 3.1.1.4
   H2O + 1 2 didodecanoyl sn glycerol 3 phosphate -> 1 dodecanoyl sn glycerol 3 phosphate + Dodecanoate n C120 + H  (cytoplasm)
   Genes: PFB0410c

55. lysophospholipase, EC 3.1.1.5
   1 dodecanoyl sn glycerol 3 phosphate + H2O -> Dodecanoate n C120 + Glycerol 3 phosphate + H  (cytoplasm)
   Genes: PF07_0005 or PF07_0040 or PF10_0379 or PF14_0017 or PF14_0737 or PF14_0738

56. diacylglycerol kinase
   1 2 Diacyl sn glycerol ditetradecanoyl n C140 + ATP -> ADP + H + 1 2 ditetradecanoyl sn glycerol 3 phosphate  (cytoplasm)
   Genes: PF14_0681 or PFI1485c

57. phosphatidate cytidylyltransferase, EC 2.7.7.41
   CTP + H + 1 2 ditetradecanoyl sn glycerol 3 phosphate -> CDP 1 2 ditetradecanoylglycerol + Diphosphate  (cytoplasm)
   Genes: PF14_0097

58. CDP-diacylglycerol-serine O-phosphatidyltransferase
   CDP 1 2 ditetradecanoylglycerol + L_Serine -> CMP + H + phosphatidylserine ditetradecanoyl n C140  (cytoplasm)
   Genes: MAL13P1_335

59. Phosphatidylserine decarboxylase
   H + phosphatidylserine ditetradecanoyl n C140 -> CO2 + phosphatidylethanolamine ditetradecanoyl n C140  (cytoplasm)
   Genes: PFI1370c

60. phospholipase A2
   H2O + phosphatidylethanolamine ditetradecanoyl n C140 -> 1 Acyl sn glycero 3 phosphoethanolamine n C140 + H + tetradecanoate n C140  (cytoplasm)
   Genes: PFB0410c

61. lysophospholipase
   1 Acyl sn glycero 3 phosphoethanolamine n C140 + H2O -> sn Glycero 3 phosphoethanolamine + H + tetradecanoate n C140  (cytoplasm)
   Genes: PF07_0005 or PF07_0040 or PF10_0379 or PF14_0017 or PF14_0737 or PF14_0738

62. phospholipase A2, EC 3.1.1.4
   H2O + 1 2 ditetradecanoyl sn glycerol 3 phosphate -> 1 tetradecanoyl sn glycerol 3 phosphate + H + tetradecanoate n C140  (cytoplasm)
   Genes: PFB0410c

63. lysophospholipase, EC 3.1.1.5
   1 tetradecanoyl sn glycerol 3 phosphate + H2O -> Glycerol 3 phosphate + H + tetradecanoate n C140  (cytoplasm)
   Genes: PF07_0005 or PF07_0040 or PF10_0379 or PF14_0017 or PF14_0737 or PF14_0738

64. diacylglycerol kinase
   1 2 Diacyl sn glycerol ditetradec 7 enoyl n C141 + ATP -> ADP + H + 1 2 ditetradec 7 enoyl sn glycerol 3 phosphate  (cytoplasm)
   Genes: PF14_0681 or PFI1485c

65. phosphatidate cytidylyltransferase, EC 2.7.7.41
   CTP + H + 1 2 ditetradec 7 enoyl sn glycerol 3 phosphate -> CDP 1 2 ditetradec 7 enoylglycerol + Diphosphate  (cytoplasm)
   Genes: PF14_0097

66. CDP-diacylglycerol-serine O-phosphatidyltransferase
   CDP 1 2 ditetradec 7 enoylglycerol + L_Serine -> CMP + H + phosphatidylserine ditetradec 7 enoyl n C141  (cytoplasm)
   Genes: MAL13P1_335

67. Phosphatidylserine decarboxylase
   H + phosphatidylserine ditetradec 7 enoyl n C141 -> CO2 + phosphatidylethanolamine ditetradec 7 enoyl n C141  (cytoplasm)
   Genes: PFI1370c

68. phospholipase A2
   H2O + phosphatidylethanolamine ditetradec 7 enoyl n C141 -> 1 Acyl sn glycero 3 phosphoethanolamine n C141 + H + tetradecenoate n C141  (cytoplasm)
   Genes: PFB0410c

69. lysophospholipase
   1 Acyl sn glycero 3 phosphoethanolamine n C141 + H2O -> sn Glycero 3 phosphoethanolamine + H + tetradecenoate n C141  (cytoplasm)
   Genes: PF07_0005 or PF07_0040 or PF10_0379 or PF14_0017 or PF14_0737 or PF14_0738

70. phospholipase A2, EC 3.1.1.4
   H2O + 1 2 ditetradec 7 enoyl sn glycerol 3 phosphate -> 1 tetradec 7 enoyl sn glycerol 3 phosphate + H + tetradecenoate n C141  (cytoplasm)
   Genes: PFB0410c

71. lysophospholipase, EC 3.1.1.5
   1 tetradec 7 enoyl sn glycerol 3 phosphate + H2O -> Glycerol 3 phosphate + H + tetradecenoate n C141  (cytoplasm)
   Genes: PF07_0005 or PF07_0040 or PF10_0379 or PF14_0017 or PF14_0737 or PF14_0738

72. diacylglycerol kinase, EC 2.7.1.107
   1 2 Diacyl sn glycerol dihexadecanoyl n C160 + ATP -> ADP + H + 1 2 dihexadecanoyl sn glycerol 3 phosphate  (cytoplasm)
   Genes: PF14_0681 or PFI1485c

73. phosphatidate cytidylyltransferase, EC 2.7.7.41
   CTP + H + 1 2 dihexadecanoyl sn glycerol 3 phosphate -> CDP 1 2 dihexadecanoylglycerol + Diphosphate  (cytoplasm)
   Genes: PF14_0097

74. CDP-diacylglycerol-serine O-phosphatidyltransferase, EC 2.7.8.8
   CDP 1 2 dihexadecanoylglycerol + L_Serine -> CMP + H + phosphatidylserine dihexadecanoyl n C160  (cytoplasm)
   Genes: MAL13P1_335

75. Phosphatidylserine decarboxylase, EC 4.1.1.65
   H + phosphatidylserine dihexadecanoyl n C160 -> CO2 + phosphatidylethanolamine dihexadecanoyl n C160  (cytoplasm)
   Genes: PFI1370c

76. phospholipase A2
   H2O + phosphatidylethanolamine dihexadecanoyl n C160 -> 1 Acyl sn glycero 3 phosphoethanolamine n C160 + H + Hexadecanoate n C160  (cytoplasm)
   Genes: PFB0410c

77. lysophospholipase
   1 Acyl sn glycero 3 phosphoethanolamine n C160 + H2O -> sn Glycero 3 phosphoethanolamine + H + Hexadecanoate n C160  (cytoplasm)
   Genes: PF07_0005 or PF07_0040 or PF10_0379 or PF14_0017 or PF14_0737 or PF14_0738

78. phospholipase A2, EC 3.1.1.4
   H2O + 1 2 dihexadecanoyl sn glycerol 3 phosphate -> 1 hexadecanoyl sn glycerol 3 phosphate + H + Hexadecanoate n C160  (cytoplasm)
   Genes: PFB0410c

79. lysophospholipase, EC 3.1.1.5
   1 hexadecanoyl sn glycerol 3 phosphate + H2O -> Glycerol 3 phosphate + H + Hexadecanoate n C160  (cytoplasm)
   Genes: PF07_0005 or PF07_0040 or PF10_0379 or PF14_0017 or PF14_0737 or PF14_0738

80. diacylglycerol kinase
   1 2 Diacyl sn glycerol dihexadec 9 enoyl n C161 + ATP -> ADP + H + 1 2 dihexadec 9 enoyl sn glycerol 3 phosphate  (cytoplasm)
   Genes: PF14_0681 or PFI1485c

81. phosphatidate cytidylyltransferase, EC 2.7.7.41
   CTP + H + 1 2 dihexadec 9 enoyl sn glycerol 3 phosphate -> CDP 1 2 dihexadec 9 enoylglycerol + Diphosphate  (cytoplasm)
   Genes: PF14_0097

82. CDP-diacylglycerol-serine O-phosphatidyltransferase, EC 2.7.8.8
   CDP 1 2 dihexadec 9 enoylglycerol + L_Serine -> CMP + H + phosphatidylserine dihexadec 9 enoyl n C161  (cytoplasm)
   Genes: MAL13P1_335

83. Phosphatidylserine decarboxylase, EC 4.1.1.65
   H + phosphatidylserine dihexadec 9 enoyl n C161 -> CO2 + phosphatidylethanolamine dihexadec 9enoyl n C161  (cytoplasm)
   Genes: PFI1370c

84. phospholipase A2
   H2O + phosphatidylethanolamine dihexadec 9enoyl n C161 -> 1 Acyl sn glycero 3 phosphoethanolamine n C161 + H + Hexadecenoate n C161  (cytoplasm)
   Genes: PFB0410c

85. lysophospholipase
   1 Acyl sn glycero 3 phosphoethanolamine n C161 + H2O -> sn Glycero 3 phosphoethanolamine + H + Hexadecenoate n C161  (cytoplasm)
   Genes: PF07_0005 or PF07_0040 or PF10_0379 or PF14_0017 or PF14_0737 or PF14_0738

86. phospholipase A2
   H2O + 1 2 dihexadec 9 enoyl sn glycerol 3 phosphate -> 1 hexadec 9 enoyl sn glycerol 3 phosphate + H + Hexadecenoate n C161  (cytoplasm)
   Genes: PFB0410c

87. lysophospholipase
   1 hexadec 9 enoyl sn glycerol 3 phosphate + H2O -> Glycerol 3 phosphate + H + Hexadecenoate n C161  (cytoplasm)
   Genes: PF07_0005 or PF07_0040 or PF10_0379 or PF14_0017 or PF14_0737 or PF14_0738

88. diacylglycerol kinase
   1 2 Diacyl sn glycerol dioctadecanoyl n C180 + ATP -> ADP + H + 1 2 dioctadecanoyl sn glycerol 3 phosphate  (cytoplasm)
   Genes: PF14_0681 or PFI1485c

89. phosphatidate cytidylyltransferase, EC 2.7.7.41
   CTP + H + 1 2 dioctadecanoyl sn glycerol 3 phosphate -> CDP 1 2 dioctadecanoylglycerol + Diphosphate  (cytoplasm)
   Genes: PF14_0097

90. CDP-diacylglycerol-serine O-phosphatidyltransferase, EC 2.7.8.8
   CDP 1 2 dioctadecanoylglycerol + L_Serine -> CMP + H + phosphatidylserine dioctadecanoyl n C180  (cytoplasm)
   Genes: MAL13P1_335

91. Phosphatidylserine decarboxylase, EC 4.1.1.65
   H + phosphatidylserine dioctadecanoyl n C180 -> CO2 + phosphatidylethanolamine dioctadecanoyl n C180  (cytoplasm)
   Genes: PFI1370c

92. phospholipase A2
   H2O + phosphatidylethanolamine dioctadecanoyl n C180 -> 1 Acyl sn glycero 3 phosphoethanolamine n C180 + H + octadecanoate n C180  (cytoplasm)
   Genes: PFB0410c

93. lysophospholipase
   1 Acyl sn glycero 3 phosphoethanolamine n C180 + H2O -> sn Glycero 3 phosphoethanolamine + H + octadecanoate n C180  (cytoplasm)
   Genes: PF07_0005 or PF07_0040 or PF10_0379 or PF14_0017 or PF14_0737 or PF14_0738

94. phospholipase A2, EC 3.1.1.4
   H2O + 1 2 dioctadecanoyl sn glycerol 3 phosphate -> 1 octadecanoyl sn glycerol 3 phosphate + H + octadecanoate n C180  (cytoplasm)
   Genes: PFB0410c

95. lysophospholipase, EC 3.1.1.5
   1 octadecanoyl sn glycerol 3 phosphate + H2O -> Glycerol 3 phosphate + H + octadecanoate n C180  (cytoplasm)
   Genes: PF07_0005 or PF07_0040 or PF10_0379 or PF14_0017 or PF14_0737 or PF14_0738

96. diacylglycerol kinase
   1 2 Diacyl sn glycerol dioctadec 11 enoyl n C181 + ATP -> ADP + H + 1 2 dioctadec 11 enoyl sn glycerol 3 phosphate  (cytoplasm)
   Genes: PF14_0681 or PFI1485c

97. phosphatidate cytidylyltransferase, EC 2.7.7.41
   CTP + H + 1 2 dioctadec 11 enoyl sn glycerol 3 phosphate -> CDP 1 2 dioctadec 11 enoylglycerol + Diphosphate  (cytoplasm)
   Genes: PF14_0097

98. CDP-diacylglycerol-serine O-phosphatidyltransferase, EC 2.7.8.8
   CDP 1 2 dioctadec 11 enoylglycerol + L_Serine -> CMP + H + phosphatidylserine dioctadec 11 enoyl n C181  (cytoplasm)
   Genes: MAL13P1_335

99. Phosphatidylserine decarboxylase, EC 4.1.1.65
   H + phosphatidylserine dioctadec 11 enoyl n C181 -> CO2 + phosphatidylethanolamine dioctadec 11 enoyl n C181  (cytoplasm)
   Genes: PFI1370c

100. phospholipase A2
   H2O + phosphatidylethanolamine dioctadec 11 enoyl n C181 -> 1 Acyl sn glycero 3 phosphoethanolamine n C181 + H + octadecenoate n C181  (cytoplasm)
   Genes: PFB0410c

101. lysophospholipase
   1 Acyl sn glycero 3 phosphoethanolamine n C181 + H2O -> sn Glycero 3 phosphoethanolamine + H + octadecenoate n C181  (cytoplasm)
   Genes: PF07_0005 or PF07_0040 or PF10_0379 or PF14_0017 or PF14_0737 or PF14_0738

102. phospholipase A2
   H2O + 1 2 dioctadec 11 enoyl sn glycerol 3 phosphate -> 1 octadec 11 enoyl sn glycerol 3 phosphate + H + octadecenoate n C181  (cytoplasm)
   Genes: PFB0410c

103. lysophospholipase
   1 octadec 11 enoyl sn glycerol 3 phosphate + H2O -> Glycerol 3 phosphate + H + octadecenoate n C181  (cytoplasm)
   Genes: PF07_0005 or PF07_0040 or PF10_0379 or PF14_0017 or PF14_0737 or PF14_0738

104. lysophospholipase, EC 3.1.1.5
   2 dodecanoyl sn glycerol 3 phosphate + H2O -> Dodecanoate n C120 + Glycerol 3 phosphate + 2 H  (cytoplasm)
   Genes: PF07_0005 or PF07_0040 or PF10_0379 or PF14_0017 or PF14_0737 or PF14_0738

105. lysophospholipase, EC 3.1.1.5
   2 tetradecanoyl sn glycerol 3 phosphate + H2O -> Glycerol 3 phosphate + 2 H + tetradecanoate n C140  (cytoplasm)
   Genes: PF07_0005 or PF07_0040 or PF10_0379 or PF14_0017 or PF14_0737 or PF14_0738

106. lysophospholipase, EC 3.1.1.5
   2 tetradec 7 enoyl sn glycerol 3 phosphate + H2O -> Glycerol 3 phosphate + 2 H + tetradecenoate n C141  (cytoplasm)
   Genes: PF07_0005 or PF07_0040 or PF10_0379 or PF14_0017 or PF14_0737 or PF14_0738

107. lysophospholipase, EC 3.1.1.5
   2 hexadecanoyl sn glycerol 3 phosphate + H2O -> Glycerol 3 phosphate + 2 H + Hexadecanoate n C160  (cytoplasm)
   Genes: PF07_0005 or PF07_0040 or PF10_0379 or PF14_0017 or PF14_0737 or PF14_0738

108. lysophospholipase
   2 hexadec 9 enoyl sn glycerol 3 phosphate + H2O -> Glycerol 3 phosphate + 2 H + Hexadecenoate n C161  (cytoplasm)
   Genes: PF07_0005 or PF07_0040 or PF10_0379 or PF14_0017 or PF14_0737 or PF14_0738

109. lysophospholipase, EC 3.1.1.5
   2 octadecanoyl sn glycerol 3 phosphate + H2O -> Glycerol 3 phosphate + 2 H + octadecanoate n C180  (cytoplasm)
   Genes: PF07_0005 or PF07_0040 or PF10_0379 or PF14_0017 or PF14_0737 or PF14_0738

110. lysophospholipase
   2 octadec 11 enoyl sn glycerol 3 phosphate + H2O -> Glycerol 3 phosphate + 2 H + octadecenoate n C181  (cytoplasm)
   Genes: PF07_0005 or PF07_0040 or PF10_0379 or PF14_0017 or PF14_0737 or PF14_0738

111. lysophospholipase
   2 Acyl sn glycero 3 phosphoethanolamine n C120 + H2O -> Dodecanoate n C120 + sn Glycero 3 phosphoethanolamine + H  (cytoplasm)
   Genes: PF07_0005 or PF07_0040 or PF10_0379 or PF14_0017 or PF14_0737 or PF14_0738

112. lysophospholipase
   2 Acyl sn glycero 3 phosphoethanolamine n C140 + H2O -> sn Glycero 3 phosphoethanolamine + H + tetradecanoate n C140  (cytoplasm)
   Genes: PF07_0005 or PF07_0040 or PF10_0379 or PF14_0017 or PF14_0737 or PF14_0738

113. lysophospholipase
   2 Acyl sn glycero 3 phosphoethanolamine n C141 + H2O -> sn Glycero 3 phosphoethanolamine + H + tetradecenoate n C141  (cytoplasm)
   Genes: PF07_0005 or PF07_0040 or PF10_0379 or PF14_0017 or PF14_0737 or PF14_0738

114. lysophospholipase, EC 3.1.1.5
   2 Acyl sn glycero 3 phosphoethanolamine n C160 + H2O -> sn Glycero 3 phosphoethanolamine + H + Hexadecanoate n C160  (cytoplasm)
   Genes: PF07_0005 or PF07_0040 or PF10_0379 or PF14_0017 or PF14_0737 or PF14_0738

115. lysophospholipase
   2 Acyl sn glycero 3 phosphoethanolamine n C161 + H2O -> sn Glycero 3 phosphoethanolamine + H + Hexadecenoate n C161  (cytoplasm)
   Genes: PF07_0005 or PF07_0040 or PF10_0379 or PF14_0017 or PF14_0737 or PF14_0738

116. lysophospholipase, EC 3.1.1.5
   2 Acyl sn glycero 3 phosphoethanolamine n C180 + H2O -> sn Glycero 3 phosphoethanolamine + H + octadecanoate n C180  (cytoplasm)
   Genes: PF07_0005 or PF07_0040 or PF10_0379 or PF14_0017 or PF14_0737 or PF14_0738

117. lysophospholipase
   2 Acyl sn glycero 3 phosphoethanolamine n C181 + H2O -> sn Glycero 3 phosphoethanolamine + H + octadecenoate n C181  (cytoplasm)
   Genes: PF07_0005 or PF07_0040 or PF10_0379 or PF14_0017 or PF14_0737 or PF14_0738

118. lysophospholipase
   2 Acyl sn glycero 3 phosphoglycerol n C120 + H2O -> Dodecanoate n C120 + Glycerophosphoglycerol + H  (cytoplasm)
   Genes: PF07_0005 or PF07_0040 or PF10_0379 or PF14_0017 or PF14_0737 or PF14_0738

119. lysophospholipase
   2 Acyl sn glycero 3 phosphoglycerol n C140 + H2O -> Glycerophosphoglycerol + H + tetradecanoate n C140  (cytoplasm)
   Genes: PF07_0005 or PF07_0040 or PF10_0379 or PF14_0017 or PF14_0737 or PF14_0738

120. lysophospholipase
   2 Acyl sn glycero 3 phosphoglycerol n C141 + H2O -> Glycerophosphoglycerol + H + tetradecenoate n C141  (cytoplasm)
   Genes: PF07_0005 or PF07_0040 or PF10_0379 or PF14_0017 or PF14_0737 or PF14_0738

121. lysophospholipase
   2 Acyl sn glycero 3 phosphoglycerol n C160 + H2O -> Glycerophosphoglycerol + H + Hexadecanoate n C160  (cytoplasm)
   Genes: PF07_0005 or PF07_0040 or PF10_0379 or PF14_0017 or PF14_0737 or PF14_0738

122. lysophospholipase
   2 Acyl sn glycero 3 phosphoglycerol n C161 + H2O -> Glycerophosphoglycerol + H + Hexadecenoate n C161  (cytoplasm)
   Genes: PF07_0005 or PF07_0040 or PF10_0379 or PF14_0017 or PF14_0737 or PF14_0738

123. lysophospholipase
   2 Acyl sn glycero 3 phosphoglycerol n C180 + H2O -> Glycerophosphoglycerol + H + octadecanoate n C180  (cytoplasm)
   Genes: PF07_0005 or PF07_0040 or PF10_0379 or PF14_0017 or PF14_0737 or PF14_0738

124. lysophospholipase
   2 Acyl sn glycero 3 phosphoglycerol n C181 + H2O -> Glycerophosphoglycerol + H + octadecenoate n C181  (cytoplasm)
   Genes: PF07_0005 or PF07_0040 or PF10_0379 or PF14_0017 or PF14_0737 or PF14_0738

125. Cardiolipin hydrolase (periplasm, n-C12:0)
   cardiolipin tetradodecanoyl n C120 + H2O -> H + 1 2 didodecanoyl sn glycerol 3 phosphate + Phosphatidylglycerol didodecanoyl n C120  (cytoplasm)

126. Cardiolipin hydrolase (periplasm, n-C14:0)
   cardiolipin tetratetradecanoyl n C140 + H2O -> H + 1 2 ditetradecanoyl sn glycerol 3 phosphate + Phosphatidylglycerol ditetradecanoyl n C140  (cytoplasm)

127. Cardiolipin hydrolase (periplasm, n-C14:1)
   cardiolipin tetratetradec 7 enoyl n C141 + H2O -> H + 1 2 ditetradec 7 enoyl sn glycerol 3 phosphate + Phosphatidylglycerol ditetradec 7 enoyl n C141  (cytoplasm)

128. Cardiolipin hydrolase (periplasm, n-C16:0)
   cardiolipin tetrahexadecanoyl n C160 + H2O -> H + 1 2 dihexadecanoyl sn glycerol 3 phosphate + Phosphatidylglycerol dihexadecanoyl n C160  (cytoplasm)

129. Cardiolipin hydrolase (periplasm, n-C16:1)
   cardiolipin tetrahexadec 9 enoyl n C161 + H2O -> H + 1 2 dihexadec 9 enoyl sn glycerol 3 phosphate + Phosphatidylglycerol dihexadec 9 enoyl n C161  (cytoplasm)

130. Cardiolipin hydrolase (periplasm, n-C18:0)
   cardiolipin tetraoctadecanoyl n C180 + H2O -> H + 1 2 dioctadecanoyl sn glycerol 3 phosphate + Phosphatidylglycerol dioctadecanoyl n C180  (cytoplasm)

131. Cardiolipin hydrolase (periplasm, n-C18:1)
   cardiolipin tetraoctadec 11 enoyl n C181 + H2O -> H + 1 2 dioctadec 11 enoyl sn glycerol 3 phosphate + Phosphatidylglycerol dioctadec 11 enoyl n C181  (cytoplasm)

132. Glycerophosphodiester phosphodiesterase (Glycerophosphocholine), EC 3.1.4.2, 3.1.4.46
   sn Glycero 3 phosphocholine + H2O -> Choline + Glycerol 3 phosphate + H  (cytoplasm)
   Genes: PF14_0060

133. choline kinase, EC 2.7.1.32
   ATP + Choline -> ADP + Choline_phosphate + H  (cytoplasm)
   Genes: PF14_0020

134. choline-phosphate cytidylyltransferase, EC 2.7.7.15
   Choline_phosphate + CTP + H -> CDPcholine + Diphosphate  (cytoplasm)
   Genes: MAL13P1_86

135. Glycerophosphodiester phosphodiesterase (Glycerophosphoserine), EC 3.1.4.46
   Glycerophosphoserine + H2O -> Glycerol 3 phosphate + H + L_Serine  (cytoplasm)
   Genes: PF14_0060

136. Glycerophosphodiester phosphodiesterase (Glycerophosphoinositol), EC 3.1.4.44
   sn Glycero 3 phospho 1 inositol + H2O -> Glycerol 3 phosphate + H + myo_Inositol  (cytoplasm)
   Genes: PF14_0060

137. Glycerol 3 phosphate dehydrogenase  NAD, EC 1.1.1.8, 1.1.1.94
   Dihydroxyacetone_phosphate + H + Nicotinamide adenine dinucleotide reduced -> Glycerol 3 phosphate + NAD+  (cytoplasm)
   Genes: PFL0780w or PF11_0157

Genes: MAL13P1_86, PF14_0020, PF14_0681, PFI1485c, PF14_0097, PF11_0257, PF13_0253, PFI1370c, MAL13P1_335, PF07_0005, PF07_0040, PF10_0379, PF14_0017, PF14_0737, PF14_0738, PFB0410c, MAL8P1_58, PF14_0060, PFL0780w, PF11_0157